Path2Models BMID000000140590: Chlorocyclohexane and chlorobenzene degradation
Organism: Methylobacterium extorquens (strain CM4 / NCIMB 13688)
9 reactions and 4 genes.
The model assigns no subsystems; reactions are grouped by the KEGG pathway of their KEGG reaction, so a group may be only a fragment of its pathway. Arrows are two-way because the pipeline did not curate directions.

1. 4-carboxymethylenebut-2-en-4-olide lactonohydrolase (MNXR60298_i), EC 3.1.1.45
   H2O + trans-dienelactone <=> H(+) + maleylacetate  (intracellular)
   Genes: Mchl_2140

2. 4-Carboxymethylenebut-2-en-4-olide lactonohydrolase (MNXR10798_i), EC 3.1.1.45
   H2O + 4-carboxylatomethylenebut-2-en-4-olide <=> H(+) + maleylacetate  (intracellular)
   Genes: Mchl_2140

3. Chloroacetic acid halidohydrolase (MNXR9912_i), EC 3.8.1.10, 3.8.1.2, 3.8.1.3, 3.8.1.9
   H(+) + glycolate + Cl(-) <=> chloroacetate + H2O  (intracellular)
   Genes: Mchl_4177 or Mchl_3619

4. 4-carboxymethylenebut-2-en-4-olide lactonohydrolase (MNXR60296_i), EC 3.1.1.45
   H2O + 2,5-dichloro-trans-dienelactone <=> H(+) + 2,5-dichloro-4-oxohex-2-enedioate(2-)  (intracellular)
   Genes: Mchl_2140

5. R05511 (MNXR16163_i), EC 3.1.1.45
   H2O + cis-2-chloro-4-carboxylatomethylenebut-2-en-1,4-olide <=> H(+) + 2-chloromaleylacetate  (intracellular)
   Genes: Mchl_2140

6. Protoanemonin lactonohydrolase (MNXR41907_i), EC 3.1.1.45
   H2O + protoanemonin <=> H(+) + cis-Acetylacrylate  (intracellular)
   Genes: Mchl_2140

7. 2,3,5-trichlorodienelactone lactonohydrolase (MNXR61046_i), EC 3.1.1.45
   H2O + 2,3,5-Trichlorodienelactone <=> H(+) + 2,3,5-trichloromaleylacetic acid  (intracellular)
   Genes: Mchl_2140

8. benzene,NADH:oxygene 1,2-oxidoreductase (MNXR7517_i), EC 1.14.12.3
   H(+) + NADH(2-) + benzene + dioxygen <=> cis-1,2-dihydrobenzene-1,2-diol + NAD(+)  (intracellular)
   Genes: Mchl_0941

9. R05446 (MNXR16113_i), EC 1.14.13.-
   H2O + Cl(-) + 5-chlorohydroxyquinol + 2 NAD(+) <=> H(+) + 2 NADH(2-) + 2,5-dichloro-p-quinol + dioxygen  (intracellular)
   Genes: Mchl_0941